Lreu_ca_standardlized (Lactobacillus_reuteri_MM41A_GEM): Carbohydrates and related molecules
Organism: Limosilactobacillus reuteri
5 reactions and 6 genes.
The model file names no subsystems; reactions are grouped by the subsystem or pathway that their identifiers have in BiGG, VMH, KEGG or MetaCyc, so a group may be only a fragment of its pathway.

1. Arabinose reductase, EC 1.1.1.2, 1.1.1.21
   L-Arabinose + H+ + NADPH <=> L Arabinitol + NADP+  (cytosol)
   Genes: G_MBLCLPDI_00069 or G_MBLCLPDI_01029

2. Gluconokinase, EC 2.7.1.12
   ATP + D Gluconate => 6-Phospho-D-gluconate + ADP + H+  (cytosol)
   Genes: G_MBLCLPDI_00882

3. Inositol catabolic reactions  lumped
   2-Inosose + ATP => ADP + Dihydroxyacetone phosphate + 2 H+ + Malonate semialdehyde  (cytosol)
   Genes: G_MBLCLPDI_00256

4. Maltodextrin glucosidase  dextrin
   Dextrin + 2 H2O => 2 D-Glucose  (cytosol)
   Genes: G_MBLCLPDI_00088

5. B phosphoglucomutase, EC 5.4.2.6
   Beta D glucose 6 phosphate <=> Beta D Glucose 1 phosphate  (cytosol)
   Genes: G_MBLCLPDI_00060